Bifidobacterium adolescentis ATCC 15703 (Lishijiagg/GEM_for_AI_training): Glycerophospholipid metabolism
Organism: Bifidobacterium adolescentis ATCC 15703
108 reactions and 9 genes.
The model file names no subsystems; reactions are grouped by the subsystem or pathway that their identifiers have in BiGG, VMH, KEGG or MetaCyc, so a group may be only a fragment of its pathway.

reaction | equation | compartment | EC | gene rule | PMID
Lysophospholipase L1 (2-acylglycerophosphotidate, n-C12:0) | 1-Dodecanoyl-Glycero-3-Phosphate + Water -> Laurate + Glycerol 3-phosphate + Proton | cytosol | - | 367928.17.peg.46 | -
Glycerol-3-phosphate acyltransferase (C18:0) | Glycerol 3-phosphate + Octadecanoyl-ACP (n-C18:0ACP) -> 1-octadecanoyl-sn-glycerol 3-phosphate + Acyl carrier protein | cytosol | 2.3.1.15 | - | -
2-methylbutanoyl-CoA[acyl-carrier-protein] transferase | (R)2-methylbutyrylCoA + Acyl carrier protein <-> 2-methylbutanoyl-ACP,2-methylbutyryl-ACP + Coenzyme A | cytosol | - | - | -
14-methyl-hexa-decanoyl-ACP[acyl-carrier-protein] transferase | 14-methyl-hexa-decanoyl-ACP + Coenzyme A <-> Acyl carrier protein + Fa12coa,Anteiso-C17:0 CoA Anteisoheptadecanoyl-CoA | cytosol | - | - | -
15-methyl-hexa-decanoyl-ACP[acyl-carrier-protein] transferase | 15-methyl-hexa-decanoyl-ACP + Coenzyme A <-> Acyl carrier protein + Fa11coa, Iso-C17:0 CoA Isoheptadecanoyl-CoA | cytosol | - | - | -
3-methylbutanoyl-CoA[acyl-carrier-protein] transferase | Acyl carrier protein + Isovaleryl-CoA <-> 3-methylbutanoyl-ACP,isovaleryl-ACP + Coenzyme A | cytosol | - | - | -
Stearyl-ACP[acyl-carrier-protein] transferase | Coenzyme A + Octadecanoyl-ACP (n-C18:0ACP) <-> Acyl carrier protein + Stearoyl-CoA (n-C18:0CoA) | cytosol | - | - | -
Stearoyl-1-acylglycerol-3-phosphate O-acyltransferase | 1-octadecanoyl-sn-glycerol 3-phosphate + Stearoyl-CoA (n-C18:0CoA) -> Coenzyme A + 1,2-dioctadecanoyl-sn-glycerol 3-phosphate | cytosol | - | 367928.17.peg.1099 or 367928.17.peg.203 | -
CDP-diacylglycerol synthetase (n-C18:0) | CTP + Proton + 1,2-dioctadecanoyl-sn-glycerol 3-phosphate -> CDP-1,2-dioctadecanoylglycerol + Diphosphate | cytosol | 2.7.7.41 | 367928.17.peg.843 | -
Phosphatidylglycerol synthase (n-C18:0) | CDP-1,2-dioctadecanoylglycerol + Glycerol 3-phosphate -> CMP + Proton + Phosphatidylglycerophosphate (dioctadecanoyl, n-C18:0) | cytosol | 2.7.8.5 | 367928.17.peg.859 or 367928.17.peg.1111 or 367928.17.peg.854 | -
Phosphatidylglycerol phosphate phosphatase (n-C18:0) | Water + Phosphatidylglycerophosphate (dioctadecanoyl, n-C18:0) -> Phosphatidylglycerol (dioctadecanoyl, n-C18:0) + Hydrogenphosphate | cytosol | 3.1.3.27 | - | -
Stearoyl-cardiolipin synthase | 2 Phosphatidylglycerol (dioctadecanoyl, n-C18:0) <-> Cardiolipin (tetraoctadecanoyl, n-C18:0) + Glycerol | cytosol | - | - | -
Anteisoheptadecanoyl-cardiolipin synthase | 2 Phosphatidylglycerol (14-methyl-hexadecanoyl, anteiso-C17) <-> Cardiolipin (14-methyl-hexadecanoyl, anteiso-C17) + Glycerol | cytosol | - | - | -
Isoheptadecanoyl-cardiolipin synthase | 2 Phosphatidylglycerol (15-methyl-hexadecanoyl, iso-C17) <-> Cardiolipin (15-methyl-hexadecanoyl, iso-C17) + Glycerol | cytosol | - | - | -
Phosphatidylserine syntase (n-C18:0) | CDP-1,2-dioctadecanoylglycerol + L-serine -> CMP + Proton + Phosphatidylserine (dioctadecanoyl, n-C18:0) | cytosol | 2.7.8.8 | - | -
Phosphatidylserine decarboxylase (n-C18:0) | Proton + Phosphatidylserine (dioctadecanoyl, n-C18:0) -> Carbon dioxide + Phosphatidylethanolamine (dioctadecanoyl, n-C18:0) | cytosol | 4.1.1.65 | - | -
Isoheptadecanoyl-1-acylglycerol-3-phosphate O-acyltransferase | 1-isoheptadecanoyl-sn-glycerol 3-phosphate (15-methyl-hexadecanoyl, iso-C17) + Fa11coa, Iso-C17:0 CoA Isoheptadecanoyl-CoA -> Coenzyme A + 1,2-diisoheptadecanoyl-sn-glycerol 3-phosphate (15-methyl-hexadecanoyl, iso-C17) | cytosol | - | 367928.17.peg.1099 or 367928.17.peg.203 | -
Isoheptadecanoyl-phosphatidate cytidylyltransferase | CTP + Proton + 1,2-diisoheptadecanoyl-sn-glycerol 3-phosphate (15-methyl-hexadecanoyl, iso-C17) -> CDP-1,2-diisoheptadecanoylglycerol (15-methyl-hexadecanoyl, iso-C17) + Diphosphate | cytosol | - | 367928.17.peg.843 | -
Isoheptadecanoyl-CDPdiacylglycerolsn-glycerol-3-phosphate 3-phosphatidyltransferase | CDP-1,2-diisoheptadecanoylglycerol (15-methyl-hexadecanoyl, iso-C17) + Glycerol 3-phosphate -> CMP + Proton + Phosphatidylglycerophosphate (15-methyl-hexadecanoyl, iso-C17) | cytosol | - | 367928.17.peg.859 or 367928.17.peg.1111 or 367928.17.peg.854 | -
Isoheptadecanoyl-Phosphatidylglycerophosphate phosphohydrolase | Water + Phosphatidylglycerophosphate (15-methyl-hexadecanoyl, iso-C17) -> Phosphatidylglycerol (15-methyl-hexadecanoyl, iso-C17) + Hydrogenphosphate | cytosol | - | - | -
Isoheptadecanoyl-CDPdiacylglycerol-serine O-phosphatidyltransferase | CDP-1,2-diisoheptadecanoylglycerol (15-methyl-hexadecanoyl, iso-C17) + L-serine -> CMP + Proton + Phosphatidylserine (15-methyl-hexadecanoyl, iso-C17) | cytosol | - | - | -
Isoheptadecanoyl-phosphatidylserine decarboxylase | Proton + Phosphatidylserine (15-methyl-hexadecanoyl, iso-C17) -> Carbon dioxide + Phosphatidylethanolamine (15-methyl-hexadecanoyl, iso-C17) | cytosol | - | - | -
Isoheptadecanoyl-glycerol-3-phosphate O-acyltransferase | Glycerol 3-phosphate + Fa11coa, Iso-C17:0 CoA Isoheptadecanoyl-CoA -> 1-isoheptadecanoyl-sn-glycerol 3-phosphate (15-methyl-hexadecanoyl, iso-C17) + Coenzyme A | cytosol | - | - | -
Anteisoheptadecanoyl-1-acylglycerol-3-phosphate O-acyltransferase | 1-anteisoheptadecanoyl-sn-glycerol 3-phosphate (14-methyl-hexadecanoyl, anteiso-C17) + Fa12coa,Anteiso-C17:0 CoA Anteisoheptadecanoyl-CoA -> Coenzyme A + 1,2-dianteisoheptadecanoyl-sn-glycerol 3-phosphate (14-methyl-hexadecanoyl, anteiso-C17) | cytosol | - | 367928.17.peg.1099 or 367928.17.peg.203 | -
Anteisoheptadecanoyl-phosphatidate cytidylyltransferase | CTP + Proton + 1,2-dianteisoheptadecanoyl-sn-glycerol 3-phosphate (14-methyl-hexadecanoyl, anteiso-C17) -> CDP-1,2-dianteisoheptadecanoylglycerol (14-methyl-hexadecanoyl, anteiso-C17) + Diphosphate | cytosol | - | 367928.17.peg.843 | -
Anteisoheptadecanoyl-CDPdiacylglycerolsn-glycerol-3-phosphate 3-phosphatidyltransferase | CDP-1,2-dianteisoheptadecanoylglycerol (14-methyl-hexadecanoyl, anteiso-C17) + Glycerol 3-phosphate -> CMP + Proton + Phosphatidylglycerophosphate (14-methyl-hexadecanoyl, anteiso-C17) | cytosol | - | 367928.17.peg.859 or 367928.17.peg.1111 or 367928.17.peg.854 | -
Anteisoheptadecanoyl-Phosphatidylglycerophosphate phosphohydrolase | Water + Phosphatidylglycerophosphate (14-methyl-hexadecanoyl, anteiso-C17) -> Phosphatidylglycerol (14-methyl-hexadecanoyl, anteiso-C17) + Hydrogenphosphate | cytosol | - | - | -
Anteisoheptadecanoyl-CDPdiacylglycerol-serine O-phosphatidyltransferase | CDP-1,2-dianteisoheptadecanoylglycerol (14-methyl-hexadecanoyl, anteiso-C17) + L-serine -> CMP + Proton + Phosphatidylserine (14-methyl-hexadecanoyl, anteiso-C17) | cytosol | - | - | -
Anteisoheptadecanoyl-phosphatidylserine decarboxylase | Proton + Phosphatidylserine (14-methyl-hexadecanoyl, anteiso-C17) -> Carbon dioxide + Phosphatidylethanolamine (14-methyl-hexadecanoyl, anteiso-C17) | cytosol | - | - | -
Anteisoheptadecanoyl-glycerol-3-phosphate O-acyltransferase | Fa12coa,Anteiso-C17:0 CoA Anteisoheptadecanoyl-CoA + Glycerol 3-phosphate -> 1-anteisoheptadecanoyl-sn-glycerol 3-phosphate (14-methyl-hexadecanoyl, anteiso-C17) + Coenzyme A | cytosol | - | - | -
Lysophospholipase L1 (2-acylglycerophosphotidate, n-C18:0) | 1-octadecanoyl-sn-glycerol 3-phosphate + Water -> Glycerol 3-phosphate + Proton + Octadecanoate (n-C18:0) | cytosol | - | 367928.17.peg.46 | -
Glycerol-3-Phosphate Dehydrogenase (NAD) | Glycerol 3-phosphate + Nicotinamide adenine dinucleotide <-> Dihydroxyacetone phosphate + Proton + Nicotinamide adenine dinucleotide - reduced | cytosol | 1.1.1.8, 1.1.1.94 | 367928.17.peg.204 | -
Phosphatidylglycerol synthase (n-C12:0) | CDP-1,2-didodecanoylglycerol + Glycerol 3-phosphate -> CMP + Proton + Phosphatidylglycerophosphate (didodecanoyl, n-C12:0) | cytosol | 2.7.8.5 | 367928.17.peg.859 or 367928.17.peg.1111 or 367928.17.peg.854 | -
Phosphatidylglycerol synthase (n-C14:0) | CDP-1,2-ditetradecanoylglycerol + Glycerol 3-phosphate -> CMP + Proton + Phosphatidylglycerophosphate (ditetradecanoyl, n-C14:0) | cytosol | - | 367928.17.peg.859 or 367928.17.peg.1111 or 367928.17.peg.854 | -
Phosphatidylglycerol synthase (n-C14:1) | CDP-1,2-ditetradec-7-enoylglycerol + Glycerol 3-phosphate -> CMP + Proton + Phosphatidylglycerophosphate (ditetradec-7-enoyl, n-C14:1) | cytosol | - | 367928.17.peg.859 or 367928.17.peg.1111 or 367928.17.peg.854 | -
Phosphatidylglycerol synthase (n-C16:0) | CDP-1,2-dihexadecanoylglycerol + Glycerol 3-phosphate -> CMP + Proton + Phosphatidylglycerophosphate (dihexadecanoyl, n-C16:0) | cytosol | 2.7.8.5 | 367928.17.peg.859 or 367928.17.peg.1111 or 367928.17.peg.854 | -
Phosphatidylglycerol synthase (n-C16:1) | CDP-1,2-dihexadec-9-enoylglycerol + Glycerol 3-phosphate -> CMP + Proton + Phosphatidylglycerophosphate (dihexadec-9-enoyl, n-C16:1) | cytosol | 2.7.8.5 | 367928.17.peg.859 or 367928.17.peg.1111 or 367928.17.peg.854 | -
Phosphatidylglycerol synthase (n-C18:1) | CDP-1,2-dioctadec-11-enoylglycerol + Glycerol 3-phosphate -> CMP + Proton + Phosphatidylglycerophosphate (dioctadec-11-enoyl, n-C18:1) | cytosol | 2.7.8.5 | 367928.17.peg.859 or 367928.17.peg.1111 or 367928.17.peg.854 | -
Anteisopentadecanoyl-CDPdiacylglycerolsn-glycerol-3-phosphate 3-phosphatidyltransferase | CDP-1,2-dianteisopentadecanoylglycerol (12-methyl-tetradecanoyl, anteiso-C15) + Glycerol 3-phosphate -> CMP + Proton + Phosphatidylglycerophosphate (12-methyl-tetradecanoyl, anteiso-C15) | cytosol | - | 367928.17.peg.859 or 367928.17.peg.1111 or 367928.17.peg.854 | -
Isotetradecanoyl-CDPdiacylglycerolsn-glycerol-3-phosphate 3-phosphatidyltransferase | CDP-1,2-diisotetradecanoylglycerol (12-methyl-tridecanoyl, iso-C14) + Glycerol 3-phosphate -> CMP + Proton + Phosphatidylglycerophosphate (12-methyltridecanoyl, iso-C14) | cytosol | - | 367928.17.peg.859 or 367928.17.peg.1111 or 367928.17.peg.854 | -
Isopentadecanoyl-CDPdiacylglycerolsn-glycerol-3-phosphate 3-phosphatidyltransferase | CDP-1,2-diisopentadecanoylglycerol (13-methyl-tetradecanoyl, iso-C15) + Glycerol 3-phosphate -> CMP + Proton + Phosphatidylglycerophosphate (13-methyltetradecanoyl, iso-C15) | cytosol | - | 367928.17.peg.859 or 367928.17.peg.1111 or 367928.17.peg.854 | -
Isohexadecanoyl-CDPdiacylglycerolsn-glycerol-3-phosphate 3-phosphatidyltransferase | CDP-1,2-diisohexadecanoylglycerol (14-methyl-pentadecanoyl, iso-C16) + Glycerol 3-phosphate -> CMP + Proton + Phosphatidylglycerophosphate (14-methylpentadecanoyl, iso-C16) | cytosol | - | 367928.17.peg.859 or 367928.17.peg.1111 or 367928.17.peg.854 | -
1-octadecanoyl-sn-glycerol 3-phosphate O-acyltransferase (n-C18:0) | 1-octadecanoyl-sn-glycerol 3-phosphate + Octadecanoyl-ACP (n-C18:0ACP) -> Acyl carrier protein + 1,2-dioctadecanoyl-sn-glycerol 3-phosphate | cytosol | 2.3.1.51 | 367928.17.peg.1099 or 367928.17.peg.203 | -
Lysophospholipase L1 (2-acylglycerophosphotidate, n-C14:0) | 1-tetradecanoyl-sn-glycerol 3-phosphate + Water -> Glycerol 3-phosphate + Proton + Tetradecanoate (n-C14:0) | cytosol | - | 367928.17.peg.46 | -
Lysophospholipase L1 (2-acylglycerophosphotidate, n-C14:1) | 1-Acylglycerol-3P-7-Tetrade + Water -> Glycerol 3-phosphate + Proton + 9E-Tetradecenoic Acid (N-C14:1) | cytosol | - | 367928.17.peg.46 | -
Lysophospholipase L1 (2-acylglycerophosphotidate, n-C16:0) | 1-hexadecanoyl-sn-glycerol 3-phosphate + Water -> Glycerol 3-phosphate + Proton + Hexadecanoate (n-C16:0) | cytosol | - | 367928.17.peg.46 | -
Lysophospholipase L1 (2-acylglycerophosphotidate, n-C16:1) | 1-(9Z-Hexadecenoyl)-Glycero-3-Phosphate + Water -> Glycerol 3-phosphate + Proton + Hexadecenoate (n-C16:1) | cytosol | - | 367928.17.peg.46 | -
Lysophospholipase L1 (2-acylglycerophosphotidate, n-C18:1) | 1-octadec-11-enoyl-sn-glycerol 3-phosphate + Water -> Glycerol 3-phosphate + Proton + Octadecenoate (N-C18:1) | cytosol | - | 367928.17.peg.46 | -
Lysophospholipase L1 (2-acylglycerophosphoethanolamine, n-C12:0) | 1-Didecanoylglycerophosphoethanolamine (C12:0 Pe) + Water -> Laurate + Sn-Glycero-3-phosphoethanolamine + Proton | cytosol | - | 367928.17.peg.46 | -
Glycerophosphodiester phosphodiesterase (Glycerophosphoethanolamine) | Sn-Glycero-3-phosphoethanolamine + Water -> Ethanolamine + Glycerol 3-phosphate + Proton | cytosol | 3.1.4.2, 3.1.4.46 | 367928.17.peg.136 | -
Lysophospholipase L1 (2-acylglycerophosphoethanolamine, n-C14:0) | 1-Myristoylglycerophosphoethanolamine (C14:0 Pe) + Water -> Sn-Glycero-3-phosphoethanolamine + Proton + Tetradecanoate (n-C14:0) | cytosol | - | 367928.17.peg.46 | -
Lysophospholipase L1 (2-acylglycerophosphoethanolamine, n-C14:1) | 1-Acyl-sn-glycero-3-phosphoethanolamine (n-C14:1) + Water -> Sn-Glycero-3-phosphoethanolamine + Proton + 9E-Tetradecenoic Acid (N-C14:1) | cytosol | - | 367928.17.peg.46 | -
Lysophospholipase L1 (2-acylglycerophosphoethanolamine, n-C16:0) | 1-Hexadecanoyl-sn-glycero-3-phosphoethanolamine + Water -> Sn-Glycero-3-phosphoethanolamine + Proton + Hexadecanoate (n-C16:0) | cytosol | - | 367928.17.peg.46 | -
Lysophospholipase L1 (2-acylglycerophosphoethanolamine, n-C16:1) | 1-Hexadecenoylglycerophosphoethanolamine (C16:1 Pe, Delta 9) + Water -> Sn-Glycero-3-phosphoethanolamine + Proton + Hexadecenoate (n-C16:1) | cytosol | - | 367928.17.peg.46 | -
Lysophospholipase L1 (2-acylglycerophosphoethanolamine, n-C18:0) | 1-Ocatdecanoyl-sn-glycero-3-phosphoethanolamine + Water -> Sn-Glycero-3-phosphoethanolamine + Proton + Octadecanoate (n-C18:0) | cytosol | - | 367928.17.peg.46 | -
Lysophospholipase L1 (2-acylglycerophosphoethanolamine, n-C18:1) | 1-Oleoylglycerophosphoethanolamine (Delta 9) + Water -> Sn-Glycero-3-phosphoethanolamine + Proton + Octadecenoate (N-C18:1) | cytosol | - | 367928.17.peg.46 | -
Lysophospholipase L1 (2-acylglycerophosphoglycerol, n-C12:0) | 1-Acyl-sn-glycero-3-phosphoglycerol (n-C12:0) + Water -> Laurate + Glycerophosphoglycerol + Proton | cytosol | - | 367928.17.peg.46 | -
Glycerophosphodiester phosphodiesterase (Glycerophosphoglycerol) | Glycerophosphoglycerol + Water -> Glycerol + Glycerol 3-phosphate + Proton | cytosol | 3.1.4.46 | 367928.17.peg.136 | -
Lysophospholipase L1 (2-acylglycerophosphoglycerol, n-C14:0) | 1-Acyl-sn-glycero-3-phosphoglycerol (n-C14:0) + Water -> Glycerophosphoglycerol + Proton + Tetradecanoate (n-C14:0) | cytosol | - | 367928.17.peg.46 | -
Lysophospholipase L1 (2-acylglycerophosphoglycerol, n-C14:1) | 1-Acyl-sn-glycero-3-phosphoglycerol (n-C14:1) + Water -> Glycerophosphoglycerol + Proton + 9E-Tetradecenoic Acid (N-C14:1) | cytosol | - | 367928.17.peg.46 | -
Lysophospholipase L1 (2-acylglycerophosphoglycerol, n-C16:0) | 1-Acyl-sn-glycero-3-phosphoglycerol (n-C16:0) + Water -> Glycerophosphoglycerol + Proton + Hexadecanoate (n-C16:0) | cytosol | - | 367928.17.peg.46 | -
Lysophospholipase L1 (2-acylglycerophosphoglycerol, n-C16:1) | 1-Acyl-sn-glycero-3-phosphoglycerol (n-C16:1) + Water -> Glycerophosphoglycerol + Proton + Hexadecenoate (n-C16:1) | cytosol | - | 367928.17.peg.46 | -
Lysophospholipase L1 (2-acylglycerophosphoglycerol, n-C18:0) | 1-Acyl-sn-glycero-3-phosphoglycerol (n-C18:0) + Water -> Glycerophosphoglycerol + Proton + Octadecanoate (n-C18:0) | cytosol | - | 367928.17.peg.46 | -
Lysophospholipase L1 (2-acylglycerophosphoglycerol, n-C18:1) | 1-Acyl-sn-glycero-3-phosphoglycerol (n-C18:1) + Water -> Glycerophosphoglycerol + Proton + Octadecenoate (N-C18:1) | cytosol | - | 367928.17.peg.46 | -
Lysophospholipase L2 (2-acylglycerophosphotidate, n-C12:0) | Water + 2-dodecanoyl-sn-glycerol 3-phosphate -> Proton + Laurate + Glycerol 3-phosphate | cytosol | 3.1.1.5 | 367928.17.peg.46 | -
Lysophospholipase L2 (2-acylglycerophosphotidate, n-C14:0) | Water + 2-tetradecanoyl-sn-glycerol 3-phosphate -> Proton + Tetradecanoate (n-C14:0) + Glycerol 3-phosphate | cytosol | 3.1.1.5 | 367928.17.peg.46 | -
Lysophospholipase L2 (2-acylglycerophosphotidate, n-C14:1) | Water + 2-tetradec-7-enoyl-sn-glycerol 3-phosphate -> Proton + Glycerol 3-phosphate + 7Z-tetradecenoic acid | cytosol | 3.1.1.5 | 367928.17.peg.46 | -
Lysophospholipase L2 (2-acylglycerophosphotidate, n-C16:0) | Water + 2-hexadecanoyl-sn-glycerol 3-phosphate -> Proton + Hexadecanoate (n-C16:0) + Glycerol 3-phosphate | cytosol | 3.1.1.5 | 367928.17.peg.46 | -
Lysophospholipase L2 (2-acylglycerophosphotidate, n-C16:1) | Water + 2-hexadec-9-enoyl-sn-glycerol 3-phosphate -> Proton + Glycerol 3-phosphate + Hexadecenoate (n-C16:1) | cytosol | - | 367928.17.peg.46 | -
Lysophospholipase L2 (2-acylglycerophosphotidate, n-C18:0) | Water + 2-octadecanoyl-sn-glycerol 3-phosphate -> Proton + Octadecanoate (n-C18:0) + Glycerol 3-phosphate | cytosol | 3.1.1.5 | 367928.17.peg.46 | -
Lysophospholipase L2 (2-acylglycerophosphotidate, n-C18:1) | 2-octadec-11-enoyl-sn-glycerol 3-phosphate + Water -> Glycerol 3-phosphate + 2 Proton + Octadecenoate (N-C18:1) | cytosol | - | 367928.17.peg.46 | -
Lysophospholipase L2 (2-acylglycerophosphoethanolamine, n-C12:0) | 2-Acyl-sn-glycero-3-phosphoethanolamine (n-C12:0) + Water -> Laurate + Sn-Glycero-3-phosphoethanolamine + Proton | cytosol | - | 367928.17.peg.46 | -
Lysophospholipase L2 (2-acylglycerophosphoethanolamine, n-C14:0) | 2-Acyl-sn-glycero-3-phosphoethanolamine (n-C14:0) + Water -> Sn-Glycero-3-phosphoethanolamine + Proton + Tetradecanoate (n-C14:0) | cytosol | - | 367928.17.peg.46 | -
Lysophospholipase L2 (2-acylglycerophosphoethanolamine, n-C14:1) | 2-Acyl-sn-glycero-3-phosphoethanolamine (n-C14:1) + Water -> Sn-Glycero-3-phosphoethanolamine + Proton + 9E-Tetradecenoic Acid (N-C14:1) | cytosol | - | 367928.17.peg.46 | -
Lysophospholipase L2 (2-acylglycerophosphoethanolamine, n-C16:0) | 2-Acyl-sn-glycero-3-phosphoethanolamine (n-C16:0) + Water -> Sn-Glycero-3-phosphoethanolamine + Proton + Hexadecanoate (n-C16:0) | cytosol | 3.1.1.5 | 367928.17.peg.46 | -
Lysophospholipase L2 (2-acylglycerophosphoethanolamine, n-C16:1) | 2-Acyl-sn-glycero-3-phosphoethanolamine (n-C16:1) + Water -> Sn-Glycero-3-phosphoethanolamine + Proton + Hexadecenoate (n-C16:1) | cytosol | - | 367928.17.peg.46 | -
Lysophospholipase L2 (2-acylglycerophosphoethanolamine, n-C18:0) | 2-Acyl-sn-glycero-3-phosphoethanolamine (n-C18:0) + Water -> Sn-Glycero-3-phosphoethanolamine + Proton + Octadecanoate (n-C18:0) | cytosol | 3.1.1.5 | 367928.17.peg.46 | -
Lysophospholipase L2 (2-acylglycerophosphoethanolamine, n-C18:1) | 2-Acyl-sn-glycero-3-phosphoethanolamine (n-C18:1) + Water -> Sn-Glycero-3-phosphoethanolamine + Proton + Octadecenoate (N-C18:1) | cytosol | - | 367928.17.peg.46 | -
Lysophospholipase L2 (2-acylglycerophosphoglycerol, n-C12:0) | 2-Acyl-sn-glycero-3-phosphoglycerol (n-C12:0) + Water -> Laurate + Glycerophosphoglycerol + Proton | cytosol | - | 367928.17.peg.46 | -
Lysophospholipase L2 (2-acylglycerophosphoglycerol, n-C14:0) | 2-Acyl-sn-glycero-3-phosphoglycerol (n-C14:0) + Water -> Glycerophosphoglycerol + Proton + Tetradecanoate (n-C14:0) | cytosol | - | 367928.17.peg.46 | -
Lysophospholipase L2 (2-acylglycerophosphoglycerol, n-C14:1) | 2-Acyl-sn-glycero-3-phosphoglycerol (n-C14:1) + Water -> Glycerophosphoglycerol + Proton + 9E-Tetradecenoic Acid (N-C14:1) | cytosol | - | 367928.17.peg.46 | -
Lysophospholipase L2 (2-acylglycerophosphoglycerol, n-C16:0) | 2-Acyl-sn-glycero-3-phosphoglycerol (n-C16:0) + Water -> Glycerophosphoglycerol + Proton + Hexadecanoate (n-C16:0) | cytosol | - | 367928.17.peg.46 | -
Lysophospholipase L2 (2-acylglycerophosphoglycerol, n-C16:1) | 2-Acyl-sn-glycero-3-phosphoglycerol (n-C16:1) + Water -> Glycerophosphoglycerol + Proton + Hexadecenoate (n-C16:1) | cytosol | - | 367928.17.peg.46 | -
Lysophospholipase L2 (2-acylglycerophosphoglycerol, n-C18:0) | 2-Acyl-sn-glycero-3-phosphoglycerol (n-C18:0) + Water -> Glycerophosphoglycerol + Proton + Octadecanoate (n-C18:0) | cytosol | - | 367928.17.peg.46 | -
Lysophospholipase L2 (2-acylglycerophosphoglycerol, n-C18:1) | 2-Acyl-sn-glycero-3-phosphoglycerol (n-C18:1) + Water -> Glycerophosphoglycerol + Proton + Octadecenoate (N-C18:1) | cytosol | - | 367928.17.peg.46 | -
Myristoyl-1-acylglycerol-3-phosphate O-acyltransferase | 1-tetradecanoyl-sn-glycerol 3-phosphate + Tetradecanoyl-CoA (n-C14:0CoA) -> Coenzyme A + 1,2-ditetradecanoyl-sn-glycerol 3-phosphate | cytosol | - | 367928.17.peg.1099 or 367928.17.peg.203 | -
CDP-diacylglycerol synthetase (n-C14:0) | CTP + Proton + 1,2-ditetradecanoyl-sn-glycerol 3-phosphate -> CDP-1,2-ditetradecanoylglycerol + Diphosphate | cytosol | 2.7.7.41 | 367928.17.peg.843 | -
Palmitoyl-1-acylglycerol-3-phosphate O-acyltransferase | 1-hexadecanoyl-sn-glycerol 3-phosphate + Palmityl-CoA -> Coenzyme A + Phosphatidate-Bile-Pc-Pool | cytosol | - | 367928.17.peg.1099 or 367928.17.peg.203 | -
CDP-diacylglycerol synthetase (n-C16:0) | CTP + Proton + Phosphatidate-Bile-Pc-Pool -> CDP-1,2-dihexadecanoylglycerol + Diphosphate | cytosol | 2.7.7.41 | 367928.17.peg.843 | -
Anteisopentadecanoyl-1-acylglycerol-3-phosphate O-acyltransferase | 1-anteisopentadecanoyl-sn-glycerol 3-phosphate (12-methyl-tetradecanoyl, anteiso-C15) + Fa4coa,Anteiso-C15:0 CoA Anteisopentadecanoyl-CoA -> Coenzyme A + Proton + 1,2-dianteisopentadecanoyl-sn-glycerol 3-phosphate (12-methyl-tetradecanoyl, anteiso-C15) | cytosol | - | 367928.17.peg.1099 or 367928.17.peg.203 | -
Anteisopentadecanoyl-phosphatidate cytidylyltransferase | CTP + Proton + 1,2-dianteisopentadecanoyl-sn-glycerol 3-phosphate (12-methyl-tetradecanoyl, anteiso-C15) -> CDP-1,2-dianteisopentadecanoylglycerol (12-methyl-tetradecanoyl, anteiso-C15) + Diphosphate | cytosol | - | 367928.17.peg.843 | -
Isotetradecanoyl-1-acylglycerol-3-phosphate O-acyltransferase | 1-isotetradecanoyl-sn-glycerol 3-phosphate (12-methyl-tridecanoyl, iso-C14) + Fa1coa,Iso-C14:0 CoA Isotetradecanoyl-CoA -> Coenzyme A + Proton + 1,2-diisotetradecanoyl-sn-glycerol 3-phosphate (12-methyl-tridecanoyl, iso-C14) | cytosol | - | 367928.17.peg.1099 or 367928.17.peg.203 | -
Isotetradecanoyl-phosphatidate cytidylyltransferase | CTP + Proton + 1,2-diisotetradecanoyl-sn-glycerol 3-phosphate (12-methyl-tridecanoyl, iso-C14) -> CDP-1,2-diisotetradecanoylglycerol (12-methyl-tridecanoyl, iso-C14) + Diphosphate | cytosol | - | 367928.17.peg.843 | -
Isopentadecanoyl-1-acylglycerol-3-phosphate O-acyltransferase | 1-isopentadecanoyl-sn-glycerol 3-phosphate (13-methyl-tetradecanoyl, iso-C15) + Fa3coa,Iso-C15:0 CoA Isopentadecanoyl-CoA -> Coenzyme A + Proton + 1,2-diisopentadecanoyl-sn-glycerol 3-phosphate (13-methyl-tetradecanoyl, iso-C15) | cytosol | - | 367928.17.peg.1099 or 367928.17.peg.203 | -
Isopentadecanoyl-phosphatidate cytidylyltransferase | CTP + Proton + 1,2-diisopentadecanoyl-sn-glycerol 3-phosphate (13-methyl-tetradecanoyl, iso-C15) -> CDP-1,2-diisopentadecanoylglycerol (13-methyl-tetradecanoyl, iso-C15) + Diphosphate | cytosol | - | 367928.17.peg.843 | -
Isohexadecanoyl-1-acylglycerol-3-phosphate O-acyltransferase | 1-isohexadecanoyl-sn-glycerol 3-phosphate (14-methyl-pentadecanoyl, iso-C16) + Fa6coa,Iso-C16:0 CoA Isohexadecanoyl-CoA -> Coenzyme A + Proton + 1,2-diisohexadecanoyl-sn-glycerol 3-phosphate (14-methyl-pentadecanoyl, iso-C16) | cytosol | - | 367928.17.peg.1099 or 367928.17.peg.203 | -
Isohexadecanoyl-phosphatidate cytidylyltransferase | CTP + Proton + 1,2-diisohexadecanoyl-sn-glycerol 3-phosphate (14-methyl-pentadecanoyl, iso-C16) -> CDP-1,2-diisohexadecanoylglycerol (14-methyl-pentadecanoyl, iso-C16) + Diphosphate | cytosol | - | 367928.17.peg.843 | -
1-tetradecanoyl-sn-glycerol 3-phosphate O-acyltransferase (n-C12:0) | 1-Dodecanoyl-Glycero-3-Phosphate + Dodecanoyl-ACP (n-C12:0ACP) -> Acyl carrier protein + 1,2-didodecanoyl-sn-glycerol 3-phosphate | cytosol | 2.3.1.51 | 367928.17.peg.1099 or 367928.17.peg.203 | -
CDP-diacylglycerol synthetase (n-C12:0) | CTP + Proton + 1,2-didodecanoyl-sn-glycerol 3-phosphate -> CDP-1,2-didodecanoylglycerol + Diphosphate | cytosol | 2.7.7.41 | 367928.17.peg.843 | -
1-tetradecanoyl-sn-glycerol 3-phosphate O-acyltransferase (n-C14:0) | 1-tetradecanoyl-sn-glycerol 3-phosphate + Myristoyl-ACP (n-C14:0ACP) -> Acyl carrier protein + 1,2-ditetradecanoyl-sn-glycerol 3-phosphate | cytosol | 2.3.1.51 | 367928.17.peg.1099 or 367928.17.peg.203 | -
1-tetradec-7-enoyl-sn-glycerol 3-phosphate O-acyltransferase (n-C14:1) | 1-Acylglycerol-3P-7-Tetrade + Myristelaidyl-ACP -> Acyl carrier protein + 1,2-ditetradec-7-enoyl-sn-glycerol 3-phosphate | cytosol | 2.3.1.51 | 367928.17.peg.1099 or 367928.17.peg.203 | -
CDP-diacylglycerol synthetase (n-C14:1) | CTP + Proton + 1,2-ditetradec-7-enoyl-sn-glycerol 3-phosphate -> CDP-1,2-ditetradec-7-enoylglycerol + Diphosphate | cytosol | 2.7.7.41 | 367928.17.peg.843 | -
1-hexadecanoyl-sn-glycerol 3-phosphate O-acyltransferase (n-C16:0) | 1-hexadecanoyl-sn-glycerol 3-phosphate + Palmitoyl-ACP (n-C16:0ACP) -> Acyl carrier protein + Phosphatidate-Bile-Pc-Pool | cytosol | 2.3.1.51 | 367928.17.peg.1099 or 367928.17.peg.203 | -
1-hexadec-7-enoyl-sn-glycerol 3-phosphate O-acyltransferase (n-C16:1) | 1-(9Z-Hexadecenoyl)-Glycero-3-Phosphate + Cis-hexadec-9-enoyl-[acyl-carrier protein] (n-C16:1) -> Acyl carrier protein + 1,2-dihexadec-9-enoyl-sn-glycerol 3-phosphate | cytosol | 2.3.1.51 | 367928.17.peg.1099 or 367928.17.peg.203 | -
CDP-diacylglycerol synthetase (n-C16:1) | CTP + Proton + 1,2-dihexadec-9-enoyl-sn-glycerol 3-phosphate -> CDP-1,2-dihexadec-9-enoylglycerol + Diphosphate | cytosol | 2.7.7.41 | 367928.17.peg.843 | -
1-octadec-7-enoyl-sn-glycerol 3-phosphate O-acyltransferase (n-C18:1) | 1-octadec-11-enoyl-sn-glycerol 3-phosphate + Cis-octadec-11-enoyl-[acyl-carrier protein] (n-C18:1) -> Acyl carrier protein + 1,2-dioctadec-11-enoyl-sn-glycerol 3-phosphate | cytosol | 2.3.1.51 | 367928.17.peg.1099 or 367928.17.peg.203 | -
CDP-diacylglycerol synthetase (n-C18:1) | CTP + Proton + 1,2-dioctadec-11-enoyl-sn-glycerol 3-phosphate -> CDP-1,2-dioctadec-11-enoylglycerol + Diphosphate | cytosol | 2.7.7.41 | 367928.17.peg.843 | -
Glycerophosphodiester Phosphodiesterase (Glycerophosphocholine) | Sn-Glycero-3-phosphocholine + Water -> Choline + Glycerol 3-phosphate + Proton | cytosol | 3.1.4.2, 3.1.4.46 | 367928.17.peg.136 | -

Genes: 367928.17.peg.46, 367928.17.peg.1099, 367928.17.peg.203, 367928.17.peg.843, 367928.17.peg.204, 367928.17.peg.859, 367928.17.peg.1111, 367928.17.peg.854, 367928.17.peg.136